Unassigned in Escherichia coli P0298942 14
Subsystem of AGORA2 Escherichia coli P0298942 14, a genome-scale metabolic model of Escherichia coli P0298942 14, version 2.01. It holds 5 reactions and 3 genes.

1. Propanoate:CoA ligase (AMP-forming) irreversible (r0318i)
   ATP + proton + Propionate → Propinol adenylate + Diphosphate  (cytosol)
   Genes: ECP029894214_RS01950

2. Propinol Adenylate:Coa Ligase (AMP-Forming) Ec:6.2.1.17 Ec:6.2.1.1 (r0220)
   Propinol adenylate + Coenzyme A ⇌ AMP + proton + Propanoyl-CoA  (cytosol)
   Genes: ECP029894214_RS01950

3. ATP:(R)-Glycerate 3-Phosphotransferase Ec:2.7.1.31 (r0339)
   ATP + D-glycerate → 3-Phospho-D-glycerate + ADP + proton  (cytosol)
   Genes: ECP029894214_RS19580

4. Isocitrate:NADP+ Oxidoreductase (Decarboxylating) Ec:1.1.1.42 (r0422)
   Isocitrate + Nicotinamide adenine dinucleotide phosphate ⇌ oxalatosuccinate(3-) + proton + Nicotinamide adenine dinucleotide phosphate - reduced  (cytosol)
   Genes: ECP029894214_RS16305

5. Oxalosuccinate:NADP+ Oxidoreductase (Decarboxylating) Ec:1.1.1.42 (r0082)
   oxalatosuccinate(3-) + proton → 2-Oxoglutarate + Carbon dioxide  (cytosol)
   Genes: ECP029894214_RS16305

Genes: ECP029894214_RS16305, ECP029894214_RS01950, ECP029894214_RS19580